META-1 (Salb-GEM): photosynthetic 3-hydroxybutanoate biosynthesis (engineered)
Organism: Streptomyces albus J1074
3 reactions and 9 genes.

1. enolase;phosphoglycerate enolase;phosphopyruvate hydratase, EC 4.2.1.11
   2-phospho-D-glycerate ⇌ phosphoenolpyruvate + H2O  (system)
   Genes: AGI88382.1 or AGI88592.1

2. pyruvate kinase, EC 2.7.1.40
   ADP + phosphoenolpyruvate + H+ → ATP + pyruvate  (system)
   Genes: AGI87799.1 or AGI91189.1

3. pyruvate dehydrogenase
   CoA + NAD+ + pyruvate → acetyl-CoA + CO2 + NADH  (system)
   Genes: AGI87007.1 or AGI89400.1 or AGI89413.1 or AGI90349.1 or AGI91982.1

Genes: AGI88382.1, AGI88592.1, AGI87007.1, AGI89400.1, AGI89413.1, AGI90349.1, AGI91982.1, AGI87799.1, AGI91189.1